One subsystem of 240612_draft_model (AzizBenA/iABA974_SoF1_GEM), a genome-scale metabolic model of an organism or community that the file does not name: 101 reactions and 88 genes.
The model file names no subsystems; reactions are grouped by the subsystem or pathway that their identifiers have in BiGG, VMH, KEGG or MetaCyc, so a group may be only a fragment of its pathway.

- 2-Phosphoglycolate [extracellular space] + H+ [extracellular space] <-> 2-Phosphoglycolate [cytosol] + H+ [cytosol]. 2 Phosphoglycolate transport inout via proton symport, no gene assigned.
- 3 CMP [extracellular space] + H+ [extracellular space] -> 3 CMP [cytosol] + H+ [cytosol]. 3  CMP transport in via proton symport, no gene assigned.
- N-Acetyl-D-glucosamine [extracellular space] + Phosphoenolpyruvate [cytosol] -> N-Acetyl-D-glucosamine 6-phosphate [cytosol] + Pyruvate [cytosol]. N-Acetyl-D-glucosamine transport via PEP:Pyr PTS, encoded by AAFOLC_03625.
- D-Galactose [extracellular space] + Phosphoenolpyruvate [cytosol] <-> D-Galactose 6-phosphate [cytosol] + Pyruvate [cytosol]. Galactose transport via PTS, encoded by AAFOLC_03625.
- L-Alanine [extracellular space] + ATP [cytosol] + H2O [cytosol] -> ADP [cytosol] + L-Alanine [cytosol] + H+ [cytosol] + Phosphate [cytosol]. L-alanine transport via ABC system, encoded by AAFOLC_05565 or AAFOLC_08165 or AAFOLC_11340 or (AAFOLC_11125 and AAFOLC_11135 and AAFOLC_11140 and AAFOLC_13235 and AAFOLC_22255).
- Arbutin [extracellular space] + Phosphoenolpyruvate [cytosol] -> Arbutin 6-phosphate [cytosol] + Pyruvate [cytosol]. Arbutin transport via PEPPyr PTS, encoded by AAFOLC_03625.
- L-Arabinose [extracellular space] + H+ [extracellular space] -> L-Arabinose [cytosol] + H+ [cytosol]. L-arabinose transport via proton symport, encoded by AAFOLC_18785.
- L-Ascorbate [extracellular space] + Phosphoenolpyruvate [cytosol] -> L-ascorbate-6-phosphate [cytosol] + Pyruvate [cytosol]. L-ascorbate transport via PEP:Pyr PTS, encoded by AAFOLC_03625.
- L-Aspartate [extracellular space] + ATP [cytosol] + H2O [cytosol] -> ADP [cytosol] + L-Aspartate [cytosol] + H+ [cytosol] + Phosphate [cytosol]. L-aspartate transport via ABC system (EC 3.6.3.21), encoded by AAFOLC_05565 or AAFOLC_08165 or AAFOLC_11340 or AAFOLC_13355 or (AAFOLC_08160 and AAFOLC_08170).
- ATP [cytosol] + Calcium [cytosol] + H2O [cytosol] -> ADP [cytosol] + Calcium [extracellular space] + H+ [cytosol] + Phosphate [cytosol]. Calcium efflux  via ABC system (EC 3.6.3.8), encoded by AAFOLC_10735.
- 2 Ferrocytochrome c C42H53FeN8O6S2 [cytosol] + Hydrogen peroxide [periplasm] -> 2 Ferricytochrome c C42H52FeN8O6S2 [cytosol] + 2 H2O [periplasm]. Cytochrome c peroxidase, encoded by AAFOLC_18100.
- ATP [cytosol] + Cadmium [cytosol] + H2O [cytosol] -> ADP [cytosol] + Cadmium [extracellular space] + H+ [cytosol] + Phosphate [cytosol]. Cadmium transport out via ABC system (EC 3.6.3.3, 3.6.3.46), encoded by AAFOLC_00825.
- Cadmium [cytosol] + H+ [extracellular space] + Potassium [extracellular space] -> Cadmium [extracellular space] + H+ [cytosol] + Potassium [cytosol]. Cadminum transport out via antiport, encoded by AAFOLC_10860.
- ATP [cytosol] + Choline [extracellular space] + H2O [cytosol] -> ADP [cytosol] + Choline [cytosol] + H+ [cytosol] + Phosphate [cytosol]. Choline transport via ABC system, encoded by AAFOLC_16870.
- ATP [cytosol] + Choline sulfate [extracellular space] + H2O [cytosol] -> ADP [cytosol] + Choline sulfate [cytosol] + H+ [cytosol] + Phosphate [cytosol]. Choline sulfate transport in via ABC system, encoded by AAFOLC_16870.
- ATP [cytosol] + Co2+ [extracellular space] + H2O [cytosol] -> ADP [cytosol] + Co2+ [cytosol] + H+ [cytosol] + Phosphate [cytosol]. Cobalt transport via ABC system, encoded by AAFOLC_04395 or AAFOLC_17405.
- ATP [cytosol] + L-Carnitine [extracellular space] + H2O [cytosol] -> ADP [cytosol] + L-Carnitine [cytosol] + H+ [cytosol] + Phosphate [cytosol]. L-carnitine transport via ABC system, encoded by AAFOLC_16870.
- Cytosine [extracellular space] + H+ [extracellular space] -> Cytosine [cytosol] + H+ [cytosol]. Cytosine transport in via proton symport, no gene assigned.
- ATP [cytosol] + L-Cysteine [extracellular space] + H2O [cytosol] -> ADP [cytosol] + L-Cysteine [cytosol] + H+ [cytosol] + Phosphate [cytosol]. L-cysteine transport via ABC system (EC 3.6.3.21), encoded by AAFOLC_05565 or AAFOLC_08160 or AAFOLC_08165 or AAFOLC_11340.
- Chloride [extracellular space] <-> Chloride [cytosol]. Major Facilitator(MFS) TCDB:2.A.1.14.6, encoded by AAFOLC_15160.
- D-Alanine [extracellular space] + H+ [extracellular space] -> D-Alanine [cytosol] + H+ [cytosol]. D-alanine transport via proton symport, encoded by AAFOLC_21610.
- Dextrin [extracellular space] + H+ [extracellular space] -> Dextrin [cytosol] + H+ [cytosol]. Dextrin transport in via proton symport, no gene assigned.
- ATP [cytosol] + Cys Gly [extracellular space] + H2O [cytosol] -> ADP [cytosol] + Cys Gly [cytosol] + H+ [cytosol] + Phosphate [cytosol]. Dipeptide transport via ABC system  cgly, encoded by AAFOLC_10565.
- ATP [cytosol] + Fe2+ [extracellular space] + H2O [cytosol] -> ADP [cytosol] + Fe2+ [cytosol] + H+ [cytosol] + Phosphate [cytosol]. Iron (II) transport via ABC system, encoded by AAFOLC_14305 or AAFOLC_14315.
- ATP [cytosol] + Iron (Fe3+) [extracellular space] + H2O [cytosol] -> ADP [cytosol] + Iron (Fe3+) [cytosol] + H+ [cytosol] + Phosphate [cytosol]. Iron (III) transport via ABC system (EC 3.6.3.30), encoded by AAFOLC_10775.
- Folate [extracellular space] + H+ [extracellular space] -> Folate [cytosol] + H+ [cytosol]. Folate transport via proton simport, no gene assigned.
- Formate [extracellular space] + H+ [extracellular space] -> Formate [cytosol] + H+ [cytosol]. Formate transport in via proton symport, encoded by AAFOLC_05845.
- D-Fructose [extracellular space] + Phosphoenolpyruvate [cytosol] -> D-Fructose 1-phosphate [cytosol] + Pyruvate [cytosol]. D-fructose transport via PEP:Pyr PTS, encoded by AAFOLC_03625.
- Galactitol [extracellular space] + Phosphoenolpyruvate [cytosol] -> Galactitol 1-phosphate [cytosol] + Pyruvate [cytosol]. Galactitol transport via PEP:Pyr PTS, encoded by AAFOLC_03625.
- D-Galacturonate [extracellular space] + H+ [extracellular space] -> D-Galacturonate [cytosol] + H+ [cytosol]. D-galacturonate transport via proton symport, reversible, encoded by AAFOLC_22395.
- ATP [cytosol] + D-Galactose [extracellular space] + H2O [cytosol] -> ADP [cytosol] + D-Galactose [cytosol] + H+ [cytosol] + Phosphate [cytosol]. D-galactose transport via ABC system (EC 3.6.3.17), encoded by AAFOLC_20365.
- D-Glucosamine [extracellular space] + Phosphoenolpyruvate [cytosol] -> D-Glucosamine 6-phosphate [cytosol] + Pyruvate [cytosol]. D-glucosamine transport via PEP:Pyr PTS, encoded by AAFOLC_03625.
- D-Glucuronate [extracellular space] + H+ [extracellular space] -> D-Glucuronate [cytosol] + H+ [cytosol]. D-glucuronate transport via proton symport, reversible, encoded by AAFOLC_22395.
- ATP [cytosol] + D-Glucose [extracellular space] + H2O [cytosol] -> ADP [cytosol] + D-Glucose [cytosol] + H+ [cytosol] + Phosphate [cytosol]. D-glucose transport via ABC system (EC 3.6.3.17), encoded by AAFOLC_20365 or (AAFOLC_10475 and AAFOLC_18785) or (AAFOLC_18785 and AAFOLC_20350) or (AAFOLC_00275 and AAFOLC_00280 and AAFOLC_18795).
- D-Glucose [extracellular space] + Phosphoenolpyruvate [cytosol] -> D-Glucose 6-phosphate [cytosol] + Pyruvate [cytosol]. D-glucose transport via PEP:Pyr PTS, encoded by AAFOLC_03625.
- ATP [cytosol] + L-Glutamine [extracellular space] + H2O [cytosol] -> ADP [cytosol] + L-Glutamine [cytosol] + H+ [cytosol] + Phosphate [cytosol]. L-glutamine transport via ABC system (EC 3.6.3.21), encoded by AAFOLC_05565 or AAFOLC_08165 or AAFOLC_11340 or AAFOLC_20490 or (AAFOLC_05570 and AAFOLC_11340) or (AAFOLC_08170 and AAFOLC_11340).
- ATP [cytosol] + L-Glutamate [extracellular space] + H2O [cytosol] -> ADP [cytosol] + L-Glutamate [cytosol] + H+ [cytosol] + Phosphate [cytosol]. L-glutamate transport via ABC system (EC 3.6.3.21), encoded by AAFOLC_05565 or AAFOLC_08160 or AAFOLC_08165 or AAFOLC_11340 or AAFOLC_13355 or (AAFOLC_08160 and AAFOLC_08170).
- ATP [cytosol] + Glycine betaine [extracellular space] + H2O [cytosol] -> ADP [cytosol] + Glycine betaine [cytosol] + H+ [cytosol] + Phosphate [cytosol]. Glycine betaine transport via ABC system, encoded by AAFOLC_16870.
- ATP [cytosol] + Glycerol 3-phosphate [extracellular space] + H2O [cytosol] -> ADP [cytosol] + Glycerol 3-phosphate [cytosol] + H+ [cytosol] + Phosphate [cytosol]. Sn-Glycerol 3-phosphate transport via ABC system (EC 3.6.3.20), encoded by (AAFOLC_10475 and AAFOLC_18795) or (AAFOLC_10485 and AAFOLC_18785).
- ATP [cytosol] + Glycine [periplasm] + H2O [cytosol] -> ADP [cytosol] + Glycine [cytosol] + H+ [cytosol] + Phosphate [cytosol]. Glycine transport via ABC system, encoded by (AAFOLC_12985 and AAFOLC_12990 and AAFOLC_12995 and AAFOLC_13000) or (AAFOLC_05885 and AAFOLC_05895 and AAFOLC_05900 and AAFOLC_05910 and AAFOLC_11090).
- ATP [cytosol] + Reduced glutathione [extracellular space] + H2O [cytosol] -> ADP [cytosol] + Reduced glutathione [cytosol] + H+ [cytosol] + Phosphate [cytosol]. Glutathione transport, encoded by AAFOLC_08160 or AAFOLC_17450.
- Hydrogen sulfide [cytosol] <-> Hydrogen sulfide [extracellular space]. H2s transport (diffusion), spontaneous (no gene).
- ATP [cytosol] + H2O [cytosol] + Bicarbonate [extracellular space] -> ADP [cytosol] + H+ [cytosol] + Bicarbonate [cytosol] + Phosphate [cytosol]. Bicarbonate transport via ABC, encoded by AAFOLC_03065.
- ATP [cytosol] + H2O [cytosol] + Protoheme [extracellular space] -> ADP [cytosol] + H+ [cytosol] + Protoheme [cytosol] + Phosphate [cytosol]. Heme transport via ABC system (EC 3.6.3.41), encoded by AAFOLC_09640.
- ATP [cytosol] + H2O [cytosol] + Hexanesulfonate [extracellular space] -> ADP [cytosol] + H+ [cytosol] + Hexanesulfonate [cytosol] + Phosphate [cytosol]. Hexanesulfonate transport via ABC system, encoded by AAFOLC_07310 and AAFOLC_11255.
- ATP [cytosol] + H2O [cytosol] + L-Histidine [extracellular space] -> ADP [cytosol] + H+ [cytosol] + L-Histidine [cytosol] + Phosphate [cytosol]. L-histidine transport via ABC system (EC 3.6.3.21), encoded by AAFOLC_05565 or AAFOLC_08165 or AAFOLC_11340.
- 4-Hydroxyphenylacetate [extracellular space] + H+ [extracellular space] -> 4-Hydroxyphenylacetate [cytosol] + H+ [cytosol]. Ydroxyphenylacetate transport in via proton symporter, no gene assigned.
- ATP [cytosol] + H2O [cytosol] + L-Isoleucine [extracellular space] -> ADP [cytosol] + H+ [cytosol] + L-Isoleucine [cytosol] + Phosphate [cytosol]. L-isoleucine transport via ABC system, encoded by AAFOLC_05565 or AAFOLC_08165 or AAFOLC_11340 or (AAFOLC_11125 and AAFOLC_11135 and AAFOLC_11140 and AAFOLC_13235 and AAFOLC_22255).
- H+ [extracellular space] + Myo-Inositol [extracellular space] -> H+ [cytosol] + Myo-Inositol [cytosol]. Inositol transport in via proton symport, encoded by AAFOLC_10000.
- ATP [cytosol] + H2O [cytosol] + Potassium [extracellular space] -> ADP [cytosol] + H+ [cytosol] + Potassium [cytosol] + Phosphate [cytosol]. Potassium ABC transporter (EC 3.6.3.10, 3.6.3.12), encoded by AAFOLC_19085 and AAFOLC_19090 and AAFOLC_19095.
- ATP [cytosol] + H2O [cytosol] + Lactose [extracellular space] -> ADP [cytosol] + H+ [cytosol] + Lactose [cytosol] + Phosphate [cytosol]. Lactose transport via ABC system (import), encoded by AAFOLC_10475 and AAFOLC_18785.
- L-Cysteate [extracellular space] + ATP [cytosol] + H2O [cytosol] -> L-Cysteate [cytosol] + ADP [cytosol] + H+ [cytosol] + Phosphate [cytosol]. Cysteate transport via ABC system, encoded by AAFOLC_07310 and AAFOLC_11255.
- ATP [cytosol] + H2O [cytosol] + L-Leucine [extracellular space] -> ADP [cytosol] + H+ [cytosol] + L-Leucine [cytosol] + Phosphate [cytosol]. L-leucine transport via ABC system, encoded by AAFOLC_05565 or AAFOLC_08165 or AAFOLC_11340 or (AAFOLC_11125 and AAFOLC_11135 and AAFOLC_11140 and AAFOLC_13235 and AAFOLC_22255).
- L-Leucine [periplasm] + Sodium [periplasm] <-> L-Leucine [cytosol] + Sodium [cytosol]. L-leucine transport in via sodium symport, no gene assigned.
- ATP [cytosol] + H2O [cytosol] + Maltoheptaose [extracellular space] -> ADP [cytosol] + H+ [cytosol] + Maltoheptaose [cytosol] + Phosphate [cytosol]. MALTHPabc, encoded by AAFOLC_00275 and AAFOLC_00280 and AAFOLC_18795.
- ATP [cytosol] + H2O [cytosol] + Maltohexaose [extracellular space] -> ADP [cytosol] + H+ [cytosol] + Maltohexaose [cytosol] + Phosphate [cytosol]. Maltohexaose transport via ABC system, encoded by AAFOLC_20350 and AAFOLC_20365.
- ATP [cytosol] + H2O [cytosol] + Maltotriose [extracellular space] -> ADP [cytosol] + H+ [cytosol] + Maltotriose [cytosol] + Phosphate [cytosol]. Maltotriose transport via ABC system (EC 3.6.3), encoded by AAFOLC_20365 or (AAFOLC_20350 and AAFOLC_20365).
- ATP [cytosol] + H2O [cytosol] + Maltose [extracellular space] -> ADP [cytosol] + H+ [cytosol] + Maltose [cytosol] + Phosphate [cytosol]. Maltose transport via ABC system (EC 3.6.3.19), encoded by AAFOLC_20350 or AAFOLC_20365 or (AAFOLC_10475 and AAFOLC_18785) or (AAFOLC_18785 and AAFOLC_20350) or (AAFOLC_00275 and AAFOLC_00280 and AAFOLC_18795).
- Maltose [extracellular space] + Phosphoenolpyruvate [cytosol] -> Maltose 6'-phosphate [cytosol] + Pyruvate [cytosol]. Maltose transport via PEP:Pyr PTS, encoded by AAFOLC_03625.
- D-Mannose [extracellular space] + Phosphoenolpyruvate [cytosol] -> D-Mannose 6-phosphate [cytosol] + Pyruvate [cytosol]. D-mannose transport via PEP:Pyr PTS, encoded by AAFOLC_03625.
- ATP [cytosol] + H2O [cytosol] + Melibiose [extracellular space] -> ADP [cytosol] + H+ [cytosol] + Melibiose [cytosol] + Phosphate [cytosol]. Melibiose transport via ABC system (import), encoded by AAFOLC_20365.
- ATP [cytosol] + H2O [cytosol] + D-Methionine [extracellular space] -> ADP [cytosol] + H+ [cytosol] + D-Methionine [cytosol] + Phosphate [cytosol]. D-methionine transport via ABC system, encoded by AAFOLC_03900 or AAFOLC_05565.
- ATP [cytosol] + H2O [cytosol] + L methionine R oxide [extracellular space] -> ADP [cytosol] + H+ [cytosol] + L methionine R oxide [cytosol] + Phosphate [cytosol]. L methionine R oxide transport via ABC system, encoded by AAFOLC_05565.
- ATP [cytosol] + H2O [cytosol] + L Methionine S oxide [extracellular space] -> ADP [cytosol] + H+ [cytosol] + L Methionine S oxide [cytosol] + Phosphate [cytosol]. L methionine S oxide transport via ABC system, encoded by AAFOLC_05565.
- ATP [cytosol] + H2O [cytosol] + L-Methionine [extracellular space] -> ADP [cytosol] + H+ [cytosol] + L-Methionine [cytosol] + Phosphate [cytosol]. L-methionine transport via ABC system, encoded by AAFOLC_03900 or AAFOLC_05565 or AAFOLC_08165 or AAFOLC_11340.
- D-Mannitol [extracellular space] + Phosphoenolpyruvate [cytosol] -> D-Mannitol 1-phosphate [cytosol] + Pyruvate [cytosol]. Mannitol transport via PEP:Pyr PTS, encoded by AAFOLC_03625.
- ATP [cytosol] + H2O [cytosol] + Manganese [extracellular space] -> ADP [cytosol] + H+ [cytosol] + Manganese [cytosol] + Phosphate [cytosol]. Manganese transport via ABC system (EC 3.6.3.35), encoded by AAFOLC_11000 or AAFOLC_11005 or AAFOLC_14405.
- H+ [extracellular space] + Manganese [extracellular space] -> H+ [cytosol] + Manganese [cytosol]. Manganese transport in via proton symport, encoded by AAFOLC_04380.
- ATP [cytosol] + H2O [cytosol] + Methanesulfonate [extracellular space] -> ADP [cytosol] + H+ [cytosol] + Methanesulfonate [cytosol] + Phosphate [cytosol]. Methanesulfonate transport via ABC system, encoded by AAFOLC_07310 and AAFOLC_11255.
- H+ [periplasm] + Ammonium [periplasm] -> H+ [cytosol] + Ammonium [cytosol]. Ammonia ireversible transport (periplasm), encoded by AAFOLC_08485.
- ATP [cytosol] + H2O [cytosol] + L-Proline [extracellular space] -> ADP [cytosol] + H+ [cytosol] + Phosphate [cytosol] + L-Proline [cytosol]. L-proline transport via ABC system, encoded by AAFOLC_05565 or AAFOLC_08165 or AAFOLC_11340 or AAFOLC_16870.
- ATP [cytosol] + H2O [cytosol] + Putrescine [extracellular space] -> ADP [cytosol] + H+ [cytosol] + Phosphate [cytosol] + Putrescine [cytosol]. Putrescine transport via ABC system (EC 3.6.3.31), encoded by AAFOLC_02605 or AAFOLC_04185 or AAFOLC_07340 or AAFOLC_10280 or (AAFOLC_02605 and AAFOLC_10275) or (AAFOLC_02610 and AAFOLC_10280) or (AAFOLC_10270 and AAFOLC_10275 and AAFOLC_10280).
- Agmatine [periplasm] + Putrescine [cytosol] <-> Agmatine [cytosol] + Putrescine [periplasm]. Agmatine/putrescine antiporter (periplasm), no gene assigned.
- ATP [cytosol] + H2O [cytosol] + L-Rhamnose [extracellular space] -> ADP [cytosol] + H+ [cytosol] + Phosphate [cytosol] + L-Rhamnose [cytosol]. L-rhamnose transport (ATP-dependent), encoded by AAFOLC_10560.
- ATP [cytosol] + H2O [cytosol] + L-Serine [periplasm] -> ADP [cytosol] + H+ [cytosol] + Phosphate [cytosol] + L-Serine [cytosol]. L-serine transport via ABC system (periplasm), encoded by AAFOLC_05885 and AAFOLC_05895 and AAFOLC_05900 and AAFOLC_05910 and AAFOLC_11090.
- H+ [extracellular space] + Sulfate [extracellular space] -> H+ [cytosol] + Sulfate [cytosol]. Sulfate transport in via proton symport, encoded by AAFOLC_04830 or AAFOLC_17025.
- ATP [cytosol] + H2O [cytosol] + Spermidine [extracellular space] -> ADP [cytosol] + H+ [cytosol] + Phosphate [cytosol] + Spermidine [cytosol]. Spermidine transport via ABC system (EC 3.6.3.31), encoded by AAFOLC_02605 or AAFOLC_10280 or (AAFOLC_02605 and AAFOLC_10275) or (AAFOLC_10270 and AAFOLC_10275 and AAFOLC_10280).
- ATP [cytosol] + H2O [cytosol] + Sucrose [periplasm] -> ADP [cytosol] + H+ [cytosol] + Phosphate [cytosol] + Sucrose [cytosol]. Sucrose ABC transporter (periplasm), encoded by AAFOLC_20350.
- Phosphoenolpyruvate [cytosol] + Sucrose [extracellular space] -> Pyruvate [cytosol] + Sucrose 6-phosphate [cytosol]. Sucrose transport via PEP:Pyr PTS, encoded by AAFOLC_03625.
- ATP [cytosol] + H2O [cytosol] + Sulfate [extracellular space] -> ADP [cytosol] + H+ [cytosol] + Phosphate [cytosol] + Sulfate [cytosol]. Sulfate transport via ABC system (EC 3.6.3.25), encoded by AAFOLC_07500 or AAFOLC_10775 or AAFOLC_18175 or (AAFOLC_18165 and AAFOLC_18170 and AAFOLC_18175).
- Sulfur [extracellular space] <-> Sulfur [cytosol]. Sulfur diffusion, spontaneous (no gene).
- ATP [cytosol] + H2O [cytosol] + Taurine [extracellular space] -> ADP [cytosol] + H+ [cytosol] + Phosphate [cytosol] + Taurine [cytosol]. Taurine transport via ABC system (EC 3.6.3.36), encoded by AAFOLC_01820 or AAFOLC_10120 or AAFOLC_19670 or AAFOLC_19675 or (AAFOLC_07310 and AAFOLC_11255) or (AAFOLC_16870 and AAFOLC_17795).
- ATP [cytosol] + H2O [cytosol] + Trehalose [extracellular space] -> ADP [cytosol] + H+ [cytosol] + Phosphate [cytosol] + Trehalose [cytosol]. Trehalose  transport via ABC system, encoded by AAFOLC_00275 and AAFOLC_00280 and AAFOLC_18795.
- Phosphoenolpyruvate [cytosol] + Trehalose [extracellular space] -> Pyruvate [cytosol] + Alpha,alpha'-Trehalose 6-phosphate [cytosol]. Trehalose transport via PEP:Pyr PTS (EC 2.7.1.69), encoded by AAFOLC_03625.
- ATP [cytosol] + H2O [cytosol] + Thiosulfate [extracellular space] -> ADP [cytosol] + H+ [cytosol] + Phosphate [cytosol] + Thiosulfate [cytosol]. Thiosulfate transport via ABC system (EC 3.6.3.25), encoded by AAFOLC_07500.
- ATP [cytosol] + H2O [cytosol] + L-Valine [extracellular space] -> ADP [cytosol] + H+ [cytosol] + Phosphate [cytosol] + L-Valine [cytosol]. L-valine transport via ABC system, encoded by AAFOLC_05565 or AAFOLC_08165 or AAFOLC_11340 or (AAFOLC_11125 and AAFOLC_11135 and AAFOLC_11140 and AAFOLC_13235 and AAFOLC_22255).
- ATP [cytosol] + H2O [cytosol] + D-Xylose [extracellular space] -> ADP [cytosol] + H+ [cytosol] + Phosphate [cytosol] + D-Xylose [cytosol]. D-xylose transport via ABC system, encoded by (AAFOLC_01870 and AAFOLC_01880) or (AAFOLC_10560 and AAFOLC_10565).
- H+ [extracellular space] + D-Xylose [extracellular space] -> H+ [cytosol] + D-Xylose [cytosol]. D-xylose transport in via proton symport, encoded by AAFOLC_18785.
- H+ [extracellular space] + Potassium [extracellular space] + Zinc [cytosol] -> H+ [cytosol] + Potassium [cytosol] + Zinc [extracellular space]. Zinc transport out via antiport, encoded by AAFOLC_10860.
- R Acetoin [extracellular space] + ATP [cytosol] + H2O [cytosol] -> R Acetoin [cytosol] + ADP [cytosol] + H+ [cytosol] + Phosphate [cytosol]. Acetoin transport via ABC system, encoded by AAFOLC_02800.
- R Acetoin [cytosol] + ATP [cytosol] + H2O [cytosol] -> R Acetoin [extracellular space] + ADP [cytosol] + H+ [cytosol] + Phosphate [cytosol]. Acetoin efflux  via ABC system, encoded by AAFOLC_02800.
- ATP [cytosol] + Copper [extracellular space] + H2O [cytosol] -> ADP [cytosol] + Copper [cytosol] + H+ [cytosol] + Phosphate [cytosol]. Copper transport via ABC system (EC 3.6.3.4), encoded by AAFOLC_06590 or AAFOLC_21225.
- ATP [cytosol] + Copper [cytosol] + H2O [cytosol] -> ADP [cytosol] + Copper [extracellular space] + H+ [cytosol] + Phosphate [cytosol]. Copper export via ATPase (EC 3.6.3.4), encoded by AAFOLC_06590 or AAFOLC_21225.
- ATP [cytosol] + H2O [cytosol] + Molybdate [extracellular space] -> ADP [cytosol] + H+ [cytosol] + Molybdate [cytosol] + Phosphate [cytosol]. Molybdate transport via ABC system (EC 3.6.3.29), encoded by AAFOLC_09745.
- ATP [cytosol] + H2O [cytosol] + Molybdate [cytosol] -> ADP [cytosol] + H+ [cytosol] + Molybdate [extracellular space] + Phosphate [cytosol]. T06232b (EC 3.6.3.29), no gene assigned.
- ATP [cytosol] + H2O [cytosol] + D-Ribose [extracellular space] -> ADP [cytosol] + H+ [cytosol] + Phosphate [cytosol] + D-Ribose [cytosol]. D-ribose transport via ABC system (EC 3.6.3.17), encoded by AAFOLC_01870 or AAFOLC_01880 or (AAFOLC_01870 and AAFOLC_01875) or (AAFOLC_01870 and AAFOLC_01880) or (AAFOLC_10475 and AAFOLC_18785) or (AAFOLC_18785 and AAFOLC_20350) or (AAFOLC_00275 and AAFOLC_00280 and AAFOLC_18795) or (AAFOLC_01870 and AAFOLC_01880 and AAFOLC_01885).
- ATP [cytosol] + H2O [cytosol] + D-Ribose [cytosol] -> ADP [cytosol] + H+ [cytosol] + Phosphate [cytosol] + D-Ribose [extracellular space]. D ribose transport out via ABC system, encoded by AAFOLC_01870 and AAFOLC_01880 and AAFOLC_01885.
Boundary reactions, extracellular space, both ways: 4-Hydroxy-benzyl alcohol; Coenzyme A; 1-deoxy-D-xylulose.
Boundary reactions, cytosol, both ways: Arsenite.

Genes: AAFOLC_03625, AAFOLC_02800, AAFOLC_05565, AAFOLC_08165, AAFOLC_11340, AAFOLC_11125, AAFOLC_11135, AAFOLC_11140, AAFOLC_13235, AAFOLC_22255, AAFOLC_18785, AAFOLC_13355, AAFOLC_08160, AAFOLC_08170, AAFOLC_10735, AAFOLC_18100, AAFOLC_00825, AAFOLC_10860, AAFOLC_16870, AAFOLC_04395, AAFOLC_17405, AAFOLC_15160, AAFOLC_06590, AAFOLC_21225, AAFOLC_21610, AAFOLC_10565, AAFOLC_14305, AAFOLC_14315, AAFOLC_10775, AAFOLC_05845, AAFOLC_22395, AAFOLC_20365, AAFOLC_10475, AAFOLC_20350, AAFOLC_00275, AAFOLC_00280, AAFOLC_18795, AAFOLC_20490, AAFOLC_05570, AAFOLC_10485, AAFOLC_12985, AAFOLC_12990, AAFOLC_12995, AAFOLC_13000, AAFOLC_05885, AAFOLC_05895, AAFOLC_05900, AAFOLC_05910, AAFOLC_11090, AAFOLC_17450, AAFOLC_03065, AAFOLC_09640, AAFOLC_07310, AAFOLC_11255, AAFOLC_10000, AAFOLC_19085, AAFOLC_19090, AAFOLC_19095, AAFOLC_03900, AAFOLC_11000, AAFOLC_11005, AAFOLC_14405, AAFOLC_04380, AAFOLC_09745, AAFOLC_08485, AAFOLC_02605, AAFOLC_04185, AAFOLC_07340, AAFOLC_10280, AAFOLC_10275, AAFOLC_02610, AAFOLC_10270, AAFOLC_01870, AAFOLC_01880, AAFOLC_01875, AAFOLC_01885, AAFOLC_10560, AAFOLC_04830, AAFOLC_17025, AAFOLC_07500, AAFOLC_18175, AAFOLC_18165, AAFOLC_18170, AAFOLC_01820, AAFOLC_10120, AAFOLC_19670, AAFOLC_19675, AAFOLC_17795

Subsystem: Transport